Phenylpropanoid biosynthesis in Alistipes obesi (metagenomic species pangenome msp_0225)
Subsystem of Gut microbiome atlas model msp_0225, a genome-scale metabolic model of Alistipes obesi (metagenomic species pangenome msp_0225). It holds 9 reactions.
The model file names no subsystems; reactions are grouped by the subsystem or pathway that their identifiers have in BiGG, VMH, KEGG or MetaCyc, so a group may be only a fragment of its pathway.

reaction | equation | compartment | EC | gene rule | PMID
rxn01427: 3,4-Dihydroxy-trans-cinnamate:CoA ligase (AMP-forming) | ATP + CoA + H+ + Caffeate → PPi + AMP + Caffeoyl-CoA | cytosol | 6.2.1.12 | - | -
rxn01571: Ferulate:CoA ligase (AMP-forming) | ATP + CoA + H+ + Ferulate → PPi + AMP + Feruloyl-CoA | cytosol | 6.2.1.12 | - | -
rxn01590: Sinapate:CoA ligase (AMP-forming) | ATP + CoA + H+ + Sinapate → PPi + AMP + Sinapoyl-CoA | cytosol | 6.2.1.12 | - | -
rxn04432: S-adenosyl-L-methionine:caffeoyl-CoA 3-O-methyltransferase | S-Adenosyl-L-methionine + 5-Hydroxyferuloyl-CoA ⇌ S-Adenosyl-homocysteine + H+ + Sinapoyl-CoA | cytosol | 2.1.1.104 | - | -
rxn01613: trans-Cinnamate:CoA ligase (AMP-forming) | ATP + CoA + H+ + (E)-Cinnamate → PPi + AMP + Cinnamoyl-CoA | cytosol | 6.2.1.12 | - | -
rxn02118: phenylacrylic acid decarboxylase | H+ + 4-Coumarate → CO2 + 4-Vinylphenol | cytosol | 4.1.1.- | - | -
rxn02415 | H+ + Caffeate → CO2 + 3,4-Dihydroxystyrene | cytosol | 4.1.1.- | - | -
rxn03402: beta-D-Glucosyl-2-coumarinate glucohydrolase | H2O + beta-D-Glucosyl-2-coumarinate → D-Glucose + 2-Coumarinate | cytosol | 3.2.1.21 | - | -
rxn04437: 4-coumarate:CoA ligase (AMP-forming) | ATP + CoA + H+ + 5-Hydroxyferulate → PPi + AMP + 5-Hydroxyferuloyl-CoA | cytosol | 6.2.1.12 | - | -